Phosphatidylcholine Biosynthesis PC(18:4(6Z,9Z,12Z,15Z)/22:5(7Z,10Z,13Z,16Z,19Z)) (SMP0070260, PW071276)

Organism: Mus musculus
Category: Metabolite Pathway / Metabolic
Propagated by homology from PW015430

Description
Phosphatidylcholines (PC) are a class of phospholipids that incorporate a phosphocholine headgroup into a diacylglycerol backbone. They are the most abundant phospholipid in eukaryotic cell membranes and has both structural and signalling roles. In eukaryotes, there exist two phosphatidylcholine biosynthesis pathways: the Kennedy pathway and the methylation pathway. The Kennedy pathway begins with the direct phosphorylation of free choline into phosphocholine followed by conversion into CDP-choline and subsequently phosphatidylcholine. It is the major synthesis route in animals. The methylation pathway involves the 3 successive methylations of phosphatidylethanolamine to form phosphatidylcholine. The first reaction of the Kennedy pathway involves the cytosol-localized enzyme choline/ethanolamine kinase catalyzing the conversion of choline into phosphocholine. Second, choline-phosphate cytidylyltransferase, localized to the endoplasmic reticulum membrane, catalyzes the conversion of phosphocholine to CDP-choline. Last, choline/ethanolaminephosphotransferase catalyzes phosphatidylcholine biosynthesis from CDP-choline. It requires either magnesium or manganese ions as cofactors. A parallel Kennedy pathway forms phosphatidylethanolamine from ethanolamine - the only difference being a different enzyme, ethanolamine-phosphate cytidylyltransferase, catalyzing the second step. Phosphatidylethanolamine is also synthesized from phosphatidylserine in the mitochondrial membrane by phosphatidylserine decarboxylase. Phosphatidylethanolamine funnels into the methylation pathway in which phosphatidylethanolamine N-methyltransferase (PEMT) then catalyzes three sequential N-methylation steps to convert phosphatidylethanolamine to phosphatidylcholine. PEMT uses S-adenosyl-L-methionine as a methyl donor.

Proteins
Choline-phosphate cytidylyltransferase A (Pcyt1a, P49586); Ethanolamine-phosphate cytidylyltransferase (Pcyt2, Q922E4); Choline kinase alpha (Chka, O54804); Choline/ethanolaminephosphotransferase 1 (Cept1, Q8BGS7); Phosphatidylethanolamine N-methyltransferase (Pemt, Q61907); Phosphatidylserine decarboxylase proenzyme, mitochondrial (Pisd, Q8BSF4)

Metabolites
Adenosine diphosphate; Adenosine triphosphate; CDP-Choline; CDP-Ethanolamine; Carbon dioxide; Choline; Cytidine monophosphate; Cytidine triphosphate; DG(18:4(6Z,9Z,12Z,15Z)/22:5(7Z,10Z,13Z,16Z,19Z)/0:0); Ethanolamine; Hydrogen Ion; O-Phosphoethanolamine; PC(18:4(6Z,9Z,12Z,15Z)/22:5(7Z,10Z,13Z,16Z,19Z)); PE(18:4(6Z,9Z,12Z,15Z)/22:5(7Z,10Z,13Z,16Z,19Z)); PE-NMe(18:4(6Z,9Z,12Z,15Z)/22:5(7Z,10Z,13Z,16Z,19Z)); PE-NMe2(18:4(6Z,9Z,12Z,15Z)/22:5(7Z,10Z,13Z,16Z,19Z)); PS(18:4(6Z,9Z,12Z,15Z)/22:5(7Z,10Z,13Z,16Z,19Z)); Phosphorylcholine; Pyrophosphate; S-Adenosylhomocysteine; S-Adenosylmethionine

Steps
1. PS(18:4(6Z,9Z,12Z,15Z)/22:5(7Z,10Z,13Z,16Z,19Z)) => PE(18:4(6Z,9Z,12Z,15Z)/22:5(7Z,10Z,13Z,16Z,19Z)) + Carbon dioxide; catalyst: Phosphatidylserine decarboxylase proenzyme, mitochondrial (Pisd)
2. Transport: PE(18:4(6Z,9Z,12Z,15Z)/22:5(7Z,10Z,13Z,16Z,19Z)) [Mitochondrial Inner Membrane] => PE(18:4(6Z,9Z,12Z,15Z)/22:5(7Z,10Z,13Z,16Z,19Z)) [Mitochondrial membrane]
3. Transport: PE(18:4(6Z,9Z,12Z,15Z)/22:5(7Z,10Z,13Z,16Z,19Z)) [Endoplasmic Reticulum Membrane] => PE(18:4(6Z,9Z,12Z,15Z)/22:5(7Z,10Z,13Z,16Z,19Z)) [Mitochondrial membrane]
4. PE(18:4(6Z,9Z,12Z,15Z)/22:5(7Z,10Z,13Z,16Z,19Z)) + S-Adenosylmethionine => S-Adenosylhomocysteine + PE-NMe(18:4(6Z,9Z,12Z,15Z)/22:5(7Z,10Z,13Z,16Z,19Z)); catalyst: Phosphatidylethanolamine N-methyltransferase (Pemt)
5. PE-NMe(18:4(6Z,9Z,12Z,15Z)/22:5(7Z,10Z,13Z,16Z,19Z)) + S-Adenosylmethionine => S-Adenosylhomocysteine + PE-NMe2(18:4(6Z,9Z,12Z,15Z)/22:5(7Z,10Z,13Z,16Z,19Z)); catalyst: Phosphatidylethanolamine N-methyltransferase (Pemt); EC 2.1.1.71
6. S-Adenosylmethionine + PE-NMe2(18:4(6Z,9Z,12Z,15Z)/22:5(7Z,10Z,13Z,16Z,19Z)) => S-Adenosylhomocysteine + PC(18:4(6Z,9Z,12Z,15Z)/22:5(7Z,10Z,13Z,16Z,19Z)); catalyst: Phosphatidylethanolamine N-methyltransferase (Pemt); EC 2.1.1.71
7. Transport: PC(18:4(6Z,9Z,12Z,15Z)/22:5(7Z,10Z,13Z,16Z,19Z)) [Endoplasmic Reticulum Membrane] => PC(18:4(6Z,9Z,12Z,15Z)/22:5(7Z,10Z,13Z,16Z,19Z)) [Mitochondrial membrane]
8. Ethanolamine + Adenosine triphosphate => Adenosine diphosphate + Hydrogen Ion + O-Phosphoethanolamine; catalyst: Choline kinase alpha (Chka); EC 2.7.1.82
9. Cytidine triphosphate + O-Phosphoethanolamine => CDP-Ethanolamine + Pyrophosphate; catalyst: Ethanolamine-phosphate cytidylyltransferase (Pcyt2); EC 2.7.7.14
10. CDP-Ethanolamine + DG(18:4(6Z,9Z,12Z,15Z)/22:5(7Z,10Z,13Z,16Z,19Z)/0:0) => Cytidine monophosphate + PE(18:4(6Z,9Z,12Z,15Z)/22:5(7Z,10Z,13Z,16Z,19Z)); catalyst: Choline/ethanolaminephosphotransferase 1 (Cept1)
11. Choline + Adenosine triphosphate => Adenosine diphosphate + Phosphorylcholine; catalyst: Choline kinase alpha (Chka)
12. Cytidine triphosphate + Phosphorylcholine => CDP-Choline + Pyrophosphate; catalyst: Choline-phosphate cytidylyltransferase A (Pcyt1a); EC 2.7.7.15
13. CDP-Choline + DG(18:4(6Z,9Z,12Z,15Z)/22:5(7Z,10Z,13Z,16Z,19Z)/0:0) => Cytidine monophosphate + PC(18:4(6Z,9Z,12Z,15Z)/22:5(7Z,10Z,13Z,16Z,19Z)) + Hydrogen Ion; catalyst: Choline/ethanolaminephosphotransferase 1 (Cept1)

References
PMID 15489334, PMID 21183079, PMID 19468303, PMID 15161093, PMID 12693553